MJR8396C (wtscott31/megasphaera-mjr8396c-gem): 1,3-propanediol biosynthesis (engineered)
Organism: an organism or community that the file does not name
25 reactions and 4 genes.

reaction | equation | compartment | EC | gene rule | PMID
rxn00558_c0: D-glucose-6-phosphate aldose-ketose-isomerase | D-glucose-6-phosphate <-> D-fructose-6-phosphate | cytosol | 5.3.1.9 | KQ958166_1_30 | -
rxn00545_c0: ATP:D-fructose-6-phosphate 1-phosphotransferase | ATP + D-fructose-6-phosphate -> H+ + ADP + D-fructose-1,6-bisphosphate | cytosol | 2.7.1.11 | KQ958176_1_23 | -
rxn00786_c0: D-fructose-1,6-bisphosphate D-glyceraldehyde-3-phosphate-lyase (glycerone-phosphate-forming) | D-fructose-1,6-bisphosphate <-> Glyceraldehyde3-phosphate + Glycerone-phosphate | cytosol | 4.1.2.13 | KQ958176_1_44 or KQ958195_1_7 | -
rxn01334_c0: Sedoheptulose 1,7-bisphosphate D-glyceraldehyde-3-phosphate-lyase | Sedoheptulose 1,7-bisphosphate <-> Glycerone-phosphate + D-Erythrose4-phosphate | cytosol | 4.1.2.13 | KQ958176_1_44 or KQ958195_1_7 | -
rxn01870_c0: D-Fructose 1-phosphate D-glyceraldehyde-3-phosphate-lyase | D-fructose-1-phosphate <-> Glycerone-phosphate + D-Glyceraldehyde | cytosol | 4.1.2.13 | KQ958176_1_44 or KQ958195_1_7 | -
rxn15116_c0: beta-D-fructose-1,6-bisphosphate D-glyceraldehyde-3-phosphate-lyase (glycerone-phosphate-forming) | 1,6-di-O-phosphonato-beta-D-fructofuranose <-> Glyceraldehyde3-phosphate + Glycerone-phosphate | cytosol | 4.1.2.13 | KQ958176_1_44 or KQ958195_1_7 | -
rxn00554_c0: CTP:D-fructose-6-phosphate 1-phosphotransferase | CTP + D-fructose-6-phosphate -> H+ + CDP + D-fructose-1,6-bisphosphate | cytosol | 2.7.1.11 | KQ958176_1_23 | -
rxn00556_c0: UTP:D-fructose-6-phosphate 1-phosphotransferase | UTP + D-fructose-6-phosphate -> H+ + UDP + D-fructose-1,6-bisphosphate | cytosol | 2.7.1.11 | KQ958176_1_23 | -
rxn00557_c0: ITP:D-fructose-6-phosphate 1-phosphotransferase | ITP + D-fructose-6-phosphate -> H+ + IDP + D-fructose-1,6-bisphosphate | cytosol | 2.7.1.11 | KQ958176_1_23 | -
rxn02380_c0: beta-D-Glucose 6-phosphate ketol-isomerase | beta-D-Glucose 6-phosphate <-> D-fructose-6-phosphate | cytosol | 5.3.1.9 | KQ958166_1_30 | -
rxn01343_c0: ATP:Sedoheptulose 7-phosphate 1-phosphotransferase | ATP + Sedoheptulose7-phosphate -> H+ + ADP + Sedoheptulose 1,7-bisphosphate | cytosol | 2.7.1.11 | KQ958176_1_23 | -
rxn01346_c0: CTP:Sedoheptulose 7-phosphate 1-phosphotransferase | CTP + Sedoheptulose7-phosphate -> H+ + CDP + Sedoheptulose 1,7-bisphosphate | cytosol | 2.7.1.11 | KQ958176_1_23 | -
rxn01347_c0: UTP:Sedoheptulose 7-phosphate 1-phosphotransferase | UTP + Sedoheptulose7-phosphate -> H+ + UDP + Sedoheptulose 1,7-bisphosphate | cytosol | 2.7.1.11 | KQ958176_1_23 | -
rxn01348_c0: ITP:Sedoheptulose 7-phosphate 1-phosphotransferase | ITP + Sedoheptulose7-phosphate -> H+ + IDP + Sedoheptulose 1,7-bisphosphate | cytosol | 2.7.1.11 | KQ958176_1_23 | -
rxn01977_c0: alpha-D-Glucose 6-phosphate ketol-isomerase | D-glucose-6-phosphate <-> beta-D-Glucose 6-phosphate | cytosol | 5.3.1.9 | KQ958166_1_30 | -
rxn02314_c0: ATP:D-tagatose-6-phosphate 1-phosphotransferase | ATP + D-Tagatose 6-phosphate -> H+ + ADP + D-Tagatose 1,6-biphosphate | cytosol | 2.7.1.11 | KQ958176_1_23 | -
rxn02315_c0: CTP:D-Tagatose 6-phosphate 1-phosphotransferase | CTP + D-Tagatose 6-phosphate -> H+ + CDP + D-Tagatose 1,6-biphosphate | cytosol | 2.7.1.11 | KQ958176_1_23 | -
rxn02316_c0: UTP:D-Tagatose 6-phosphate 1-phosphotransferase | UTP + D-Tagatose 6-phosphate -> H+ + UDP + D-Tagatose 1,6-biphosphate | cytosol | 2.7.1.11 | KQ958176_1_23 | -
rxn02317_c0: ITP:D-Tagatose 6-phosphate 1-phosphotransferase | ITP + D-Tagatose 6-phosphate -> H+ + IDP + D-Tagatose 1,6-biphosphate | cytosol | 2.7.1.11 | KQ958176_1_23 | -
rxn05573_c0: D-glucose transport in via proton symport | D-Glucose [extracellular space] + H+ [extracellular space] -> H+ [cytosol] + D-Glucose [cytosol] | several | - | - | -
rxn15364_c0: alpha-D-Glucose 6-phosphate ketol-isomerase | 6-O-phosphonato-alpha-D-glucopyranose <-> 6-O-phosphonato-beta-D-fructofuranose | cytosol | 5.3.1.9 | KQ958166_1_30 | -
rxn15063_c0: CTP:D-fructose-6-phosphate 1-phosphotransferase | CTP + 6-O-phosphonato-beta-D-fructofuranose -> H+ + CDP + 1,6-di-O-phosphonato-beta-D-fructofuranose | cytosol | 2.7.1.11 | KQ958176_1_23 | -
rxn15065_c0: UTP:D-fructose-6-phosphate 1-phosphotransferase | UTP + 6-O-phosphonato-beta-D-fructofuranose -> H+ + UDP + 1,6-di-O-phosphonato-beta-D-fructofuranose | cytosol | 2.7.1.11 | KQ958176_1_23 | -
rxn15066_c0: ITP:D-fructose-6-phosphate 1-phosphotransferase | ITP + 6-O-phosphonato-beta-D-fructofuranose -> H+ + IDP + 1,6-di-O-phosphonato-beta-D-fructofuranose | cytosol | 2.7.1.11 | KQ958176_1_23 | -
rxn15493_c0: ATP:D-fructose-6-phosphate 1-phosphotransferase | ATP + 6-O-phosphonato-beta-D-fructofuranose -> H+ + ADP + 1,6-di-O-phosphonato-beta-D-fructofuranose | cytosol | 2.7.1.11 | KQ958176_1_23 | -